Geraniol degradation in Mycolicibacterium flavescens
Subsystem of 1776.13 (emmamglass/ProbioticsAndWomensHealth), a genome-scale metabolic model of Mycolicibacterium flavescens. It holds 8 reactions and 58 genes.
The model file names no subsystems; reactions are grouped by the subsystem or pathway that their identifiers have in BiGG, VMH, KEGG or MetaCyc, so a group may be only a fragment of its pathway.
Identifiers like mhas:MHAS_03101 are KEGG genes, often of other species, which seem to stand in for this genome's matching genes.

reaction | equation | compartment | EC | gene rule | PMID
3-hydroxy-5-methylhex-4-enoyl-CoA hydro-lyase | (2E)-5-Methylhexa-2,4-dienoyl-CoA + H2O <-> 3-Hydroxy-5-methylhex-4-enoyl-CoA | cytosol | 4.2.1.-, 4.2.1.17 | mhas:MHAS_03101 or mphl:MPHLCCUG_01865 or mrh:MycrhN_1189 or mphl:MPHLCCUG_01989 or mphl:MPHLCCUG_00948 or mdu:MDUV_31490 or msp:Mspyr1_46770 or aja:AJAP_28295 or mva:Mvan_4253 or mdu:MDUV_30950 or sdf:ACG33_12435 or mphl:MPHLCCUG_04137 or mdu:MDUV_51180 or mhas:MHAS_02950 or mphl:MPHLCCUG_04271 or mcb:Mycch_4550 or mhas:MHAS_00736 or mphl:MPHLCCUG_03191 or mhas:MHAS_00199 or mmal:CKJ54_17920 or mdu:MDUV_31580 or mthn:4412656_03245 or msa:Mycsm_05402 or mfj:MFLOJ_43190 or mav:MAV_2551 or msa:Mycsm_01531 or mphl:MPHLCCUG_04270 or mrh:MycrhN_0739 or mphl:MPHLCCUG_04881 or mphl:MPHLCCUG_02875 or mvq:MYVA_4022 or mye:AB431_01850 or mphl:MPHLCCUG_03658 or msa:Mycsm_00898 or mphl:MPHLCCUG_01899 or mdx:BTO20_31090 or mphl:MPHLCCUG_00240 or mrh:MycrhN_0471 or mcht:MCHIJ_42380 or mir:OCQ_28620 or mphl:MPHLCCUG_03577 | -
3-hydroxy-5-methylhex-4-enoyl-CoA:NAD+ oxidoreductase | NAD + 3-Hydroxy-5-methylhex-4-enoyl-CoA <-> 5-Methyl-3-oxo-4-hexenoyl-CoA + NADH + H+ | cytosol | 1.1.1.35 | mdu:MDUV_51180 | -
3-methylcrotonyl-CoA:acetyl-CoA C-acyltransferase | 5-Methyl-3-oxo-4-hexenoyl-CoA + CoA <-> Acetyl-CoA + Dimethylacryloyl-CoA | cytosol | 2.3.1.-, 2.3.1.16 | mthn:4412656_03199 or mgro:FZ046_26265 or mphl:MPHLCCUG_01900 or mphl:MPHLCCUG_04188 or mrh:MycrhN_3966 or rav:AAT18_09990 or mphl:MPHLCCUG_02986 | -
7-methyl-3-oxo-6-octenoyl-CoA:acetyl-CoA C-acyltransferase | 7-Methyl-3-oxo-6-octenoyl-CoA + CoA <-> 5-Methylhex-4-enoyl-CoA + Acetyl-CoA | cytosol | 2.3.1.-, 2.3.1.16 | mthn:4412656_03199 or mgro:FZ046_26265 or mphl:MPHLCCUG_01900 or mphl:MPHLCCUG_04188 or mrh:MycrhN_3966 or rav:AAT18_09990 or mphl:MPHLCCUG_02986 | -
rxn07876 | (R)-(+)-Citronellal + H2O + NAD <-> Citronellate + NADH + 2 H+ | cytosol | 1.2.1.- | mye:AB431_21530 or mphl:MPHLCCUG_01675 or dov:DSCO28_54090 or mdu:MDUV_31520 or mphl:MPHLCCUG_03827 or mthn:4412656_03248 or mva:Mvan_4252 | -
citronellyl-CoA ligase | Citronellate + ATP + CoA -> Citronellyl-CoA + PPi + AMP + H+ | cytosol | 6.2.1.- | pfe:PSF113_4267 or saln:SALB1_1781 | -
rxn07885 | (S)-(-)-Citronellal + H2O + NAD <-> NADH + 2 H+ + Citronellate | cytosol | 1.2.1.- | mye:AB431_21530 or mphl:MPHLCCUG_01675 or dov:DSCO28_54090 or mdu:MDUV_31520 or mphl:MPHLCCUG_03827 or mthn:4412656_03248 or mva:Mvan_4252 | -
3-Hydroxy-3-(4-Methylpent-3-En-1-Yl)Glutaryl-Coa Acetate-Lyase (7-Methyl-3-Oxooct-6-Enoyl-Coa-Forming) | 3-Hydroxy-3-(4-methylpent-3-en-1-yl)glutaryl-CoA <-> 7-Methyl-3-oxo-6-octenoyl-CoA + Acetate | cytosol | 4.1.3.26, 4.1.3.4 | mphl:MPHLCCUG_01759 | -

Genes: mhas:MHAS_03101, mphl:MPHLCCUG_01865, mrh:MycrhN_1189, mphl:MPHLCCUG_01989, mphl:MPHLCCUG_00948, mdu:MDUV_31490, msp:Mspyr1_46770, aja:AJAP_28295, mva:Mvan_4253, mdu:MDUV_30950, sdf:ACG33_12435, mphl:MPHLCCUG_04137, mdu:MDUV_51180, mhas:MHAS_02950, mphl:MPHLCCUG_04271, mcb:Mycch_4550, mhas:MHAS_00736, mphl:MPHLCCUG_03191, mhas:MHAS_00199, mmal:CKJ54_17920, mdu:MDUV_31580, mthn:4412656_03245, msa:Mycsm_05402, mfj:MFLOJ_43190, mav:MAV_2551, msa:Mycsm_01531, mphl:MPHLCCUG_04270, mrh:MycrhN_0739, mphl:MPHLCCUG_04881, mphl:MPHLCCUG_02875, mvq:MYVA_4022, mye:AB431_01850, mphl:MPHLCCUG_03658, msa:Mycsm_00898, mphl:MPHLCCUG_01899, mdx:BTO20_31090, mphl:MPHLCCUG_00240, mrh:MycrhN_0471, mcht:MCHIJ_42380, mir:OCQ_28620, mphl:MPHLCCUG_03577, pfe:PSF113_4267, saln:SALB1_1781, mthn:4412656_03199, mgro:FZ046_26265, mphl:MPHLCCUG_01900, mphl:MPHLCCUG_04188, mrh:MycrhN_3966, rav:AAT18_09990, mphl:MPHLCCUG_02986, mye:AB431_21530, mphl:MPHLCCUG_01675, dov:DSCO28_54090, mdu:MDUV_31520, mphl:MPHLCCUG_03827, mthn:4412656_03248, mva:Mvan_4252, mphl:MPHLCCUG_01759